One subsystem of AGORA 1.03 Dysgonomonas gadei ATCC BAA-286, a genome-scale metabolic model of Dysgonomonas gadei ATCC BAA-286: 3 reactions and 8 genes.

reaction | equation | compartment | EC | gene rule | PMID
Nitrogenase | 16 ATP + 8 Reduced ferredoxin + 16 H2O + 2 Nitrogen → 16 ADP + 8 Oxidized ferredoxin + 2 Hydrogen + 12 H+ + 4 Ammonium + 16 phosphate | cytosol | - | g.3127.peg.3818 or g.3127.peg.3977 or g.3127.peg.3880 | -
Ammonia-forming cytochrome c nitrite reductase, periplasmic (Menaquinol) | 2 H+ [extracellular space] + 3 Menaquinol 8 [cytosol] + Nitrite [extracellular space] → 2 H2O [extracellular space] + 3 Menaquinone 8 [cytosol] + Ammonium [extracellular space] | several | - | 742766.3.peg.3815 and 742766.3.peg.3816 and 742766.3.peg.3817 and 742766.3.peg.3818 and 742766.3.peg.3819 | -
Ammonia-forming cytochrome c nitrite reductase, periplasmic (Ubiquinol) | 2 H+ [extracellular space] + Nitrite [extracellular space] + 3 Ubiquinol-8 [cytosol] → 2 H2O [extracellular space] + Ammonium [extracellular space] + 3 Ubiquinone-8 [cytosol] | several | - | 742766.3.peg.3815 and 742766.3.peg.3816 and 742766.3.peg.3817 and 742766.3.peg.3818 and 742766.3.peg.3819 | -

Genes: g.3127.peg.3818, g.3127.peg.3977, g.3127.peg.3880, 742766.3.peg.3815, 742766.3.peg.3816, 742766.3.peg.3817, 742766.3.peg.3818, 742766.3.peg.3819

Subsystem: Nitrogen metabolism